A KEGG organism pathway
Organism: Flavobacterium sp. WV_118_3 (Prokaryotes > Bacteria > Bacteroidota > Flavobacterium)
Projected from a reference pathway through KEGG orthologs, so not all of it need apply to this organism.
Only part of this genome's gene assignments is listed here.

Genes:
* ligA (ABFU83_10265): DNA ligase (NAD+) [K01972; EC 6.5.1.2]
* dnaB (ABFU83_02865): replicative DNA helicase [K02314; EC 5.6.2.3]
* dnaG (ABFU83_12500): DNA primase [K02316; EC 2.7.7.101]
* polA (ABFU83_16885): DNA polymerase I [K02335; EC 2.7.7.7]
* dnaE (ABFU83_13175): DNA polymerase III subunit alpha [K02337; EC 2.7.7.7]
* dnaN (ABFU83_05755): DNA polymerase III subunit beta [K02338; EC 2.7.7.7]
* holA (ABFU83_07390): DNA polymerase III subunit delta [K02340; EC 2.7.7.7]
* dnaX (ABFU83_06055): DNA polymerase III subunit gamma/tau [K02343; EC 2.7.7.7]
* ssb (ABFU83_14395): single-strand DNA-binding protein [K03111]
* ssb (ABFU83_16620): single-strand DNA-binding protein [K03111]
* rnhA (ABFU83_14285): ribonuclease HI [K03469; EC 3.1.26.4]

The pathway described above: DNA replication - Flavobacterium sp. WV_118_3
KEGG pathway flr03030
Class: Genetic Information Processing > Replication and repair

A complex network of interacting proteins and enzymes is required for DNA replication. Generally, DNA replication follows a multistep enzymatic pathway. At the DNA replication fork, a DNA helicase (DnaB or MCM complex) precedes the DNA synthetic machinery and unwinds the duplex parental DNA in cooperation with the SSB or RPA. On the leading strand, replication occurs continuously in a 5 to 3 direction, whereas on the lagging strand, DNA replication occurs discontinuously by synthesis and joining of short Okazaki fragments. In prokaryotes, the leading strand replication apparatus consists of a DNA polymerase (pol III core), a sliding clamp (beta), and a clamp loader (gamma delta complex). The DNA primase (DnaG) is needed to form RNA primers. Normally, during replication of the lagging-strand DNA template, an RNA primer is removed either by an RNase H or by the 5 to 3 exonuclease activity of DNA pol I, and the DNA ligase joins the Okazaki fragments. In eukaryotes, three DNA polymerases (alpha, delta, and epsilon) have been identified. DNA primase forms a permanent complex with DNA polymerase alpha. PCNA and RFC function as a clamp and a clamp loader. FEN 1 and RNase H1 remove the RNA from the Okazaki fragments and DNA ligase I joins the DNA.
